Amino sugar and nucleotide sugar metabolism in Leptospira biflexa serovar Patoc strain 'Patoc 1 (Paris)'
Subsystem of KBase model GCF_000017685.1, a genome-scale metabolic model of Leptospira biflexa serovar Patoc strain 'Patoc 1 (Paris)'. It holds 8 reactions and 10 genes.
The model file names no subsystems; reactions are grouped by the subsystem or pathway that their identifiers have in BiGG, VMH, KEGG or MetaCyc, so a group may be only a fragment of its pathway.

1. phosphoenolpyruvate:N-acetyl-D-mannosamine C-(1-carboxyvinyl)transferase (phosphate-hydrolysing, 2-carboxy-2-oxoethyl-forming), EC 2.5.1.56, 4.1.3.19
   H2O + Phosphoenolpyruvate + N-Acetyl-D-mannosamine => Phosphate + Neu5Ac  (cytosol)
   Genes: LEPBI_RS04300 and LEPBI_RS10010

2. UDP-N-acetylmuramate:NADP+ oxidoreductase, EC 1.1.1.158, 1.3.1.98
   NADP + UDP-MurNAc <=> NADPH + H+ + UDP-N-acetylglucosamine enolpyruvate  (cytosol)
   Genes: LEPBI_RS16500

3. Phosphoenolpyruvate:UDP-N-acetyl-D-glucosamine 1-carboxyvinyl-transferase, EC 2.5.1.7
   UDP-N-acetylglucosamine + Phosphoenolpyruvate <=> Phosphate + UDP-N-acetylglucosamine enolpyruvate  (cytosol)
   Genes: LEPBI_RS04705

4. chitobiose N-acetylglucosaminohydrolase, EC 3.2.1.52
   H2O + Chitobiose => 2 N-Acetyl-D-glucosamine  (cytosol)
   Genes: LEPBI_RS04715

5. Acetyl-CoA:D-glucosamine-1-phosphate N-acetyltransferase, EC 2.3.1.157
   Acetyl-CoA + D-Glucosamine1-phosphate => CoA + H+ + N-Acetyl-D-glucosamine1-phosphate  (cytosol)
   Genes: LEPBI_RS01160

6. UTP:N-acetyl-alpha-D-glucosamine-1-phosphate uridylyltransferase, EC 2.7.7.23
   UTP + N-Acetyl-D-glucosamine1-phosphate <=> PPi + UDP-N-acetylglucosamine  (cytosol)
   Genes: LEPBI_RS01160

7. UDP-N-acetyl-D-glucosamine 4-epimerase, EC 5.1.3.2, 5.1.3.7
   UDP-N-acetylglucosamine <=> UDP-N-acetyl-D-galactosamine  (cytosol)
   Genes: LEPBI_RS01715 and LEPBI_RS00530 and LEPBI_RS00570

8. D-Glucosamine 1-phosphate 1,6-phosphomutase, EC 5.4.2.10
   D-Glucosamine1-phosphate <=> D-Glucosamine phosphate  (cytosol)
   Genes: LEPBI_RS02530